One subsystem of 725.21 (emmamglass/PATHGENN), a genome-scale metabolic model of Haemophilus influenzae biotype aegyptius: 21 reactions and 26 genes.
The model file names no subsystems; reactions are grouped by the subsystem or pathway that their identifiers have in BiGG, VMH, KEGG or MetaCyc, so a group may be only a fragment of its pathway.
The model names genes by KEGG entries, such as hif:HIBPF_18640. These are probably homologs, not this organism's own genes.

1. Phosphoglycerate Dehydrogenase, EC 1.1.1.95
   3-Phosphoglycerate + NAD <-> 3-Phosphonooxypyruvate + NADH + H+  (cytosol)
   Genes: hif:HIBPF_18640

2. 3Php Transaminase, EC 2.6.1.52
   2-Oxoglutarate + phosphoserine <-> L-Glutamate + 3-Phosphonooxypyruvate  (cytosol)
   Genes: hif:HIBPF_11040

3. L-2,4-diaminobutyrate:2-oxoglutarate 4-aminotransferase, EC 2.6.1.-, 2.6.1.76
   L-Glutamate + L-Aspartate4-semialdehyde <-> 2-Oxoglutarate + L-2,4-Diaminobutyrate  (cytosol)
   Genes: hif:HIBPF_13530

4. L-2,4-diaminobutanoate carboxy-lyase, EC 4.1.1.86
   L-2,4-Diaminobutyrate + H+ -> 1,3-Propanediamine + CO2  (cytosol)
   Genes: hif:HIBPF_13560

5. L-O-Phosphoserine phosphohydrolase, EC 3.1.3.3
   phosphoserine + H2O -> L-Serine + Phosphate  (cytosol)
   Genes: hif:HIBPF_12330 or vcp:H9L18_07315

6. L-Serine Ammonia-Lyase, EC 4.2.1.13, 4.3.1.17, 4.3.1.19
   L-Serine -> NH3 + Pyruvate  (cytosol)
   Genes: hif:HIBPF_02300 or hif:HIBPF_15680

7. 5,10-Methylenetetrahydrofolate:glycine hydroxymethyltransferase, EC 2.1.2.1
   L-Serine + Tetrahydrofolate <-> H2O + Glycine + 5-10-Methylenetetrahydrofolate  (cytosol)
   Genes: fnc:HMPREF0946_01282 or hif:HIBPF_14230

8. S-Aminomethyldihydrolipoylprotein:(6S)-Tetrahydrofolate Aminomethyltransferase (Ammonia-Forming), EC 2.1.2.10
   S-Aminomethyldihydrolipoylprotein + Tetrahydrofolate <-> 5-10-Methylenetetrahydrofolate + Dihydrolipolprotein + NH3  (cytosol)
   Genes: bsed:DN745_17140

9. dihydrolipoylprotein:NAD+ oxidoreductase, EC 1.8.1.4
   NAD + Dihydrolipolprotein <-> Lipoylprotein + NADH + H+  (cytosol)
   Genes: spho:C3E99_02635 or hif:HIBPF_06070

10. Cdp-Diacylglycerol:L-Serine 3-Phosphatidyltransferase, EC 2.7.8.8
   L-Serine + CDP-diacylglycerol <-> CMP + H+ + ps_BS  (cytosol)
   Genes: hif:HIBPF_19070

11. Tryptophan Synthase, EC 4.2.1.20
   L-Serine + Indoleglycerol phosphate <-> H2O + L-Tryptophan + Glyceraldehyde3-phosphate  (cytosol)
   Genes: hif:HIBPF_07740 or hif:HIBPF_07750

12. ATP:L-homoserine O-phosphotransferase, EC 2.7.1.39
   L-Homoserine + ATP -> ADP + H+ + O-Phospho-L-homoserine  (cytosol)
   Genes: hin:HI0088

13. O-Phospho-L-homoserine phospho-lyase (adding water), EC 4.2.3.1, 4.2.99.2
   O-Phospho-L-homoserine + H2O -> L-Threonine + Phosphate  (cytosol)
   Genes: hif:HIBPF_01290

14. L-serine dehydratase, EC 4.3.1.19
   L-Threonine -> NH3 + 2-Oxobutyrate  (cytosol)
   Genes: hif:HIBPF_15680

15. Homoserine Dehydrogenase, EC 1.1.1.3
   NAD + L-Homoserine <-> NADH + H+ + L-Aspartate4-semialdehyde  (cytosol)
   Genes: hif:HIBPF_01310

16. Aspartate-Semialdehyde Dehydrogenase, EC 1.2.1.11
   NADPH + 4-Phospho-L-aspartate + H+ <-> NADP + L-Aspartate4-semialdehyde + Phosphate  (cytosol)
   Genes: kci:CKCE_0405 or hif:HIBPF_16350 or arv:C7N77_12120

17. Homoserine Dehydrogenase, EC 1.1.1.3
   NADP + L-Homoserine <-> NADPH + H+ + L-Aspartate4-semialdehyde  (cytosol)
   Genes: hif:HIBPF_01310

18. Aspartate Kinase, EC 2.7.2.4
   ATP + L-Aspartate <-> ADP + 4-Phospho-L-aspartate  (cytosol)
   Genes: hif:HIBPF_01310 or hik:HifGL_001303

19. R09800, EC 3.5.4.44
   Ectoine + H2O <-> (2S)-2-acetamido-4-aminobutanoate  (cytosol)
   Genes: htq:FRZ44_35360

20. D-Glycerate Dehydrogenase, EC 1.1.1.26, 1.1.1.29, 1.1.1.81
   Glycerate + NAD <-> Hydroxypyruvate + NADH + H+  (cytosol)
   Genes: hif:HIBPF_09000

21. Creatine amidinohydrolase, EC 3.5.3.3
   Creatine + H2O -> Urea + Sarcosine  (cytosol)
   Genes: rsq:Rsph17025_2498

Genes: kci:CKCE_0405, hif:HIBPF_16350, arv:C7N77_12120, hif:HIBPF_13560, hif:HIBPF_01290, hif:HIBPF_18640, hif:HIBPF_12330, vcp:H9L18_07315, bsed:DN745_17140, hin:HI0088, spho:C3E99_02635, hif:HIBPF_06070, hif:HIBPF_01310, hik:HifGL_001303, hif:HIBPF_02300, hif:HIBPF_15680, hif:HIBPF_13530, fnc:HMPREF0946_01282, hif:HIBPF_14230, hif:HIBPF_19070, hif:HIBPF_07740, hif:HIBPF_07750, htq:FRZ44_35360, hif:HIBPF_09000, hif:HIBPF_11040, rsq:Rsph17025_2498

Subsystem: Glycine, serine and threonine metabolism